AGORA2 Staphylococcus aureus subsp aureus TCH130: ROS detoxification
Organism: Staphylococcus aureus subsp aureus TCH130
3 reactions and 8 genes.

1. Superoxide Dismutase, EC 1.15.1.1
   2 H+ + 2 superoxide => Hydrogen peroxide + O2  (cytosol)
   Genes: (HMPREF0774_RS07920 or HMPREF0774_RS04395) or (HMPREF0774_RS07920 or HMPREF0774_RS04395)
   KEGG R00275; MetaNetX MNXR104498

2. hydrogen peroxide reductase (thioredoxin), EC 1.11.1.7
   Hydrogen peroxide + Reduced thioredoxin => 2 H2O + Oxidized thioredoxin  (cytosol)
   Genes: HMPREF0774_RS09950 or HMPREF0774_RS05635 or HMPREF0774_RS11135 or HMPREF0774_RS16820 or HMPREF0774_RS11105
   MetaNetX MNXR84323

3. Hydrogen-Peroxide:Hydrogen-Peroxide Oxidoreductase Ec:1.11.1.6
   2 Hydrogen peroxide => 2 H2O + O2  (cytosol)
   Genes: HMPREF0774_RS08985
   MetaNetX MNXR1045

Genes: HMPREF0774_RS07920, HMPREF0774_RS04395, HMPREF0774_RS09950, HMPREF0774_RS05635, HMPREF0774_RS11135, HMPREF0774_RS16820, HMPREF0774_RS11105, HMPREF0774_RS08985